Pathway: Metabolic pathways - Vicia villosa (hairy vetch) (part 2 of 10)
KEGG pathway vvo01100
Organism: Vicia villosa (hairy vetch) (Eukaryotes > Plants > Eudicots > Pea family)
The steps and any description are KEGG's general ones. This genome's genes are matched to them by orthology.

[Citrate cycle (TCA cycle, Krebs cycle) (module M00009, complete in this genome)]
8. Succinate <=> Fumarate. Quinone + Succinate <=> Hydroquinone + Fumarate (R02164, EC 1.3.5.1). Catalysed by succinate dehydrogenase (ubiquinone) flavoprotein subunit: 131608228, 131632260, 131652101; succinate dehydrogenase (ubiquinone) iron-sulfur subunit: 131609094, 131635958; succinate dehydrogenase (ubiquinone) cytochrome b560 subunit: 131601757, 131603890, 131631042, 131639015; succinate dehydrogenase (ubiquinone) subunit 4: 131616831, 131633972, 131661739.
9. Fumarate <=> (S)-Malate. (S)-Malate <=> Fumarate + H2O (R01082, EC 4.2.1.2). Catalysed by fumarate hydratase, class II: 131643943.
10. (S)-Malate <=> Oxaloacetate. (S)-Malate + NAD+ <=> Oxaloacetate + NADH + H+ (R00342, EC 1.1.1.37). Catalysed by malate dehydrogenase: 131595816, 131616072, 131621225, 131644289; malate dehydrogenase: 131602794, 131620371, 131620374, 131635218, 131652301.

[Phytosterol biosynthesis, squalene 2,3-epoxide => campesterol/sitosterol (module M00917, complete in this genome)]
1. (S)-2,3-Epoxysqualene <=> Cycloartenol. Reaction R03200. No gene is listed for this step.
2. Cycloartenol <=> 24-Methylidenecycloartanol. Reaction R07481. No gene is listed for this step.
3. 24-Methylidenecycloartanol <=> 3beta-Hydroxy-4beta,14alpha-dimethyl-9beta,19-cyclo-5alpha-ergost-24(24(1))-en-4alpha-carboxylate. Reaction R12377. No gene is listed for this step.
4. 3beta-Hydroxy-4beta,14alpha-dimethyl-9beta,19-cyclo-5alpha-ergost-24(24(1))-en-4alpha-carboxylate <=> Cycloeucalenone. 3beta-Hydroxy-4beta,14alpha-dimethyl-9beta,19-cyclo-5alpha-ergost-24(24(1))-en-4alpha-carboxylate + NAD+ <=> Cycloeucalenone + NADH + CO2 + H+ (R12371, EC 1.1.1.418). Catalysed by plant 3beta-hydroxysteroid-4alpha-carboxylate 3-dehydrogenase: 131594855, 131653556.
5. Cycloeucalenone <=> Cycloeucalenol. Reaction R12399. No gene is listed for this step.
6. Cycloeucalenol <=> Obtusifoliol (R03775, EC 5.5.1.9). Catalysed by cycloeucalenol cycloisomerase: 131661577.
7. Obtusifoliol <=> 4alpha-Methyl-5alpha-ergosta-8,14,24(28)-trien-3beta-ol. Obtusifoliol + 3 [Reduced NADPH---hemoprotein reductase] + 3 Oxygen <=> 4alpha-Methyl-5alpha-ergosta-8,14,24(28)-trien-3beta-ol + Formate + 3 [Oxidized NADPH---hemoprotein reductase] + 4 H2O (R05731, EC 1.14.14.154). Catalysed by sterol 14alpha-demethylase: 131616078.
8. 4alpha-Methyl-5alpha-ergosta-8,14,24(28)-trien-3beta-ol <=> 4alpha-Methylfecosterol. 4alpha-Methyl-5alpha-ergosta-8,14,24(28)-trien-3beta-ol + NADPH + H+ <=> 4alpha-Methylfecosterol + NADP+ (R07483, EC 1.3.1.70). Catalysed by Delta14-sterol reductase: 131601696.
9. 4alpha-Methylfecosterol <=> 24-Methylenelophenol (R07484, EC 5.3.3.5). Catalysed by cholestenol Delta-isomerase: 131598711.
10. 24-Methylenelophenol <=> 24-Ethylidenelophenol. S-Adenosyl-L-methionine + 24-Methylenelophenol <=> S-Adenosyl-L-homocysteine + 24-Ethylidenelophenol (R05776, EC 2.1.1.143). Catalysed by 24-methylenesterol C-methyltransferase: 131660290.
11. 24-Ethylidenelophenol <=> 4alpha-Carboxy-stigmasta-7,24(24(1))-dien-3beta-ol. 24-Ethylidenelophenol + 6 Ferrocytochrome b5 + 3 Oxygen + 6 H+ <=> 4alpha-Carboxy-stigmasta-7,24(24(1))-dien-3beta-ol + 6 Ferricytochrome b5 + 4 H2O (R12379, EC 1.14.18.11). Catalysed by plant 4alpha-monomethylsterol monooxygenase: 131651052.
12. 4alpha-Carboxy-stigmasta-7,24(24(1))-dien-3beta-ol <=> Avenastenone. 4alpha-Carboxy-stigmasta-7,24(24(1))-dien-3beta-ol + NAD+ <=> Avenastenone + NADH + CO2 + H+ (R12376, EC 1.1.1.418). Catalysed by plant 3beta-hydroxysteroid-4alpha-carboxylate 3-dehydrogenase: 131594855, 131653556.
13. Avenastenone <=> Delta7-Avenasterol. Reaction R12401. No gene is listed for this step.
14. Delta7-Avenasterol <=> 5-Dehydroavenasterol. Reaction R07486. No gene is listed for this step.
15. 5-Dehydroavenasterol <=> Isofucosterol (R07487, EC 1.3.1.21). Catalysed by 7-dehydrocholesterol reductase: 131601049.
16. Isofucosterol <=> beta-Sitosterol. Isofucosterol + NADPH + H+ <=> beta-Sitosterol + NADP+ (R07488, EC 1.3.1.-). Catalysed by Delta24-sterol reductase: 131602191.
17. From the product of step 9: 24-Methylenelophenol <=> 3beta-Hydroxyergosta-7,24(24(1))-dien-4alpha-carboxylate. 24-Methylenelophenol + 6 Ferrocytochrome b5 + 3 Oxygen + 6 H+ <=> 3beta-Hydroxyergosta-7,24(24(1))-dien-4alpha-carboxylate + 6 Ferricytochrome b5 + 4 H2O (R12378, EC 1.14.18.11). Catalysed by plant 4alpha-monomethylsterol monooxygenase: 131651052.
18. 3beta-Hydroxyergosta-7,24(24(1))-dien-4alpha-carboxylate <=> Episterone. 3beta-Hydroxyergosta-7,24(24(1))-dien-4alpha-carboxylate + NAD+ <=> Episterone + NADH + CO2 + H+ (R12375, EC 1.1.1.418). Catalysed by plant 3beta-hydroxysteroid-4alpha-carboxylate 3-dehydrogenase: 131594855, 131653556.
19. Episterone <=> Episterol. Reaction R12400. No gene is listed for this step.
20. Episterol <=> 5-Dehydroepisterol. Reaction R07491. No gene is listed for this step.
21. 5-Dehydroepisterol <=> 24-Methylenecholesterol (R07492, EC 1.3.1.21). Catalysed by 7-dehydrocholesterol reductase: 131601049.
22. 24-Methylenecholesterol <=> Campesterol. 24-Methylenecholesterol + NADPH + H+ <=> Campesterol + NADP+ (R07493, EC 1.3.1.-). Catalysed by Delta24-sterol reductase: 131602191.

[Glycolysis (Embden-Meyerhof pathway), glucose => pyruvate (module M00001, complete in this genome)]
1. alpha-D-Glucose <=> alpha-D-Glucose 6-phosphate. ATP + alpha-D-Glucose <=> ADP + alpha-D-Glucose 6-phosphate (R01786, EC 2.7.1.1). Catalysed by hexokinase: 131594211, 131594283, 131603821, 131618119, 131652507.
2. alpha-D-Glucose 6-phosphate <=> D-Fructose 6-phosphate (R13199, EC 5.3.1.9). Catalysed by glucose-6-phosphate isomerase: 131627048, 131633015, 131641605, 131652794.
3. D-Fructose 6-phosphate <=> D-Fructose 1,6-bisphosphate. ATP + D-Fructose 6-phosphate <=> ADP + D-Fructose 1,6-bisphosphate (R00756, EC 2.7.1.11). Catalysed by 6-phosphofructokinase 1: 131594272, 131599373, 131608146, 131621492, 131632474, 131643866, 131645952, 131646142, 131654177, 131660121.
4. D-Fructose 1,6-bisphosphate <=> Glycerone phosphate + D-Glyceraldehyde 3-phosphate (R01068, EC 4.1.2.13). Catalysed by fructose-bisphosphate aldolase, class I: 131602113, 131602114, 131615676, 131620707, 131635670, 131643161, 131644678, 131653605, 131653621, 131656563.
5. Glycerone phosphate <=> D-Glyceraldehyde 3-phosphate. D-Glyceraldehyde 3-phosphate <=> Glycerone phosphate (R01015, EC 5.3.1.1). Catalysed by triosephosphate isomerase (TIM): 131610220, 131621401.
6. D-Glyceraldehyde 3-phosphate <=> 3-Phospho-D-glyceroyl phosphate. D-Glyceraldehyde 3-phosphate + Orthophosphate + NAD+ <=> 3-Phospho-D-glyceroyl phosphate + NADH + H+ (R01061, EC 1.2.1.12). Catalysed by glyceraldehyde 3-phosphate dehydrogenase (phosphorylating): 131594653, 131624330, 131624650, 131625217, 131630607, 131636836, 131643390, 131644983, 131647416, 131655805. Alternatively: D-Glyceraldehyde 3-phosphate + Orthophosphate + NADP+ <=> 3-Phospho-D-glyceroyl phosphate + NADPH + H+ (R01063, EC 1.2.1.13). Catalysed by glyceraldehyde-3-phosphate dehydrogenase (NADP+) (phosphorylating): 131596304, 131609872, 131660350.
7. 3-Phospho-D-glyceroyl phosphate <=> 3-Phospho-D-glycerate. ATP + 3-Phospho-D-glycerate <=> ADP + 3-Phospho-D-glyceroyl phosphate (R01512, EC 2.7.2.3). Catalysed by phosphoglycerate kinase: 131624307, 131631725, 131631726, 131652964.
8. 3-Phospho-D-glycerate <=> 2-Phospho-D-glycerate. 2-Phospho-D-glycerate <=> 3-Phospho-D-glycerate (R01518, EC 5.4.2.11, 5.4.2.12). Catalysed by 2,3-bisphosphoglycerate-dependent phosphoglycerate mutase: 131603209, 131632133, 131634895, 131662041; 2,3-bisphosphoglycerate-independent phosphoglycerate mutase: 131609511; 2,3-bisphosphoglycerate-dependent phosphoglycerate mutase: 131607854, 131607864, 131607874.
9. 2-Phospho-D-glycerate <=> Phosphoenolpyruvate. 2-Phospho-D-glycerate <=> Phosphoenolpyruvate + H2O (R00658, EC 4.2.1.11). Catalysed by enolase 1/2/3: 131594887, 131611003, 131615668, 131647638.
10. Phosphoenolpyruvate <=> Pyruvate. ATP + Pyruvate <=> ADP + Phosphoenolpyruvate (R00200, EC 2.7.1.40). Catalysed by pyruvate kinase: 131601989, 131602499, 131602500, 131611009, 131614070, 131624811, 131633627, 131633628, 131640674, 131643405, 131643605, 131644270, 131644663, 131652312, 131652677, 131653016.

[Methionine salvage pathway (module M00034, complete in this genome)]
1. L-Methionine <=> S-Adenosyl-L-methionine. Orthophosphate + Diphosphate + S-Adenosyl-L-methionine <=> ATP + L-Methionine + H2O (R00177, EC 2.5.1.6). Catalysed by S-adenosylmethionine synthetase: 131594699, 131610234, 131610471, 131630521, 131635253, 131644628.
2. S-Adenosyl-L-methionine <=> S-Adenosylmethioninamine. S-Adenosyl-L-methionine + H+ <=> S-Adenosylmethioninamine + CO2 (R00178, EC 4.1.1.50). Catalysed by S-adenosylmethionine decarboxylase: 131599936, 131603339, 131608939, 131608940, 131608943, 131608944, 131608946, 131608947, 131642031, 131649775.
3. S-Adenosylmethioninamine <=> 5'-Methylthioadenosine. S-Adenosylmethioninamine + Putrescine <=> 5'-Methylthioadenosine + Spermidine (R01920, EC 2.5.1.16). Catalysed by spermidine synthase: 131596059, 131620524, 131622590, 131628995, 131631957, 131650801, 131656016, 131661316.
4. 5'-Methylthioadenosine <=> 5-Methylthio-D-ribose. 5'-Methylthioadenosine + H2O <=> Adenine + 5-Methylthio-D-ribose (R01401, EC 3.2.2.16). Catalysed by 5'-methylthioadenosine nucleosidase: 131660462.
5. 5-Methylthio-D-ribose <=> S-Methyl-5-thio-D-ribose 1-phosphate. ATP + 5-Methylthio-D-ribose <=> ADP + S-Methyl-5-thio-D-ribose 1-phosphate (R04143, EC 2.7.1.100). Catalysed by 5-methylthioribose kinase: 131610701, 131643331, 131643352, 131643355.
6. S-Methyl-5-thio-D-ribose 1-phosphate <=> S-Methyl-5-thio-D-ribulose 1-phosphate (R04420, EC 5.3.1.23). Catalysed by methylthioribose-1-phosphate isomerase: 131595003, 131632540.
7. S-Methyl-5-thio-D-ribulose 1-phosphate <=> 2,3-Diketo-5-methylthiopentyl-1-phosphate. S-Methyl-5-thio-D-ribulose 1-phosphate <=> 2,3-Diketo-5-methylthiopentyl-1-phosphate + H2O (R07392, EC 4.2.1.109). Catalysed by methylthioribulose 1-phosphate dehydratase / enolase-phosphatase E1: 131627990, 131653469.
8. 2,3-Diketo-5-methylthiopentyl-1-phosphate <=> 2-Hydroxy-3-keto-5-methylthiopentenyl-1-phosphate. Reaction R07393. No gene is listed for this step.
9. 2-Hydroxy-3-keto-5-methylthiopentenyl-1-phosphate <=> 1,2-Dihydroxy-5-(methylthio)pent-1-en-3-one. Reaction R07394. No gene is listed for this step.
Alternative to steps 8-9: 2,3-Diketo-5-methylthiopentyl-1-phosphate <=> 1,2-Dihydroxy-5-(methylthio)pent-1-en-3-one. 2,3-Diketo-5-methylthiopentyl-1-phosphate + H2O <=> 1,2-Dihydroxy-5-(methylthio)pent-1-en-3-one + Orthophosphate (R07395, EC 3.1.3.77). Catalysed by methylthioribulose 1-phosphate dehydratase / enolase-phosphatase E1: 131627990, 131653469.
10. 1,2-Dihydroxy-5-(methylthio)pent-1-en-3-one <=> 4-Methylthio-2-oxobutanoic acid. 1,2-Dihydroxy-5-(methylthio)pent-1-en-3-one + Oxygen <=> 4-Methylthio-2-oxobutanoic acid + Formate (R07364, EC 1.13.11.54). Catalysed by 1,2-dihydroxy-3-keto-5-methylthiopentene dioxygenase: 131611932, 131615054, 131628581, 131628594, 131631611.
11. 4-Methylthio-2-oxobutanoic acid => L-Methionine. 4-Methylthio-2-oxobutanoic acid + L-Glutamate <=> L-Methionine + 2-Oxoglutarate (R07396, EC 2.6.1.5). Catalysed by tyrosine aminotransferase: 131620352. Alternatively: L-Glutamine + 4-Methylthio-2-oxobutanoic acid <=> 2-Oxoglutaramate + L-Methionine (R12507, EC 2.6.1.117). Catalysed by L-glutamine---4-(methylsulfanyl)-2-oxobutanoate aminotransferase: 131627388, 131630130, 131630131, 131630146.

[Leucine degradation, leucine => acetoacetate + acetyl-CoA (module M00036, complete in this genome)]
1. L-Leucine <=> 4-Methyl-2-oxopentanoate. L-Leucine + 2-Oxoglutarate <=> 4-Methyl-2-oxopentanoate + L-Glutamate (R01090, EC 2.6.1.42). Catalysed by branched-chain amino acid aminotransferase: 131607572, 131652295, 131660790, 131660791, 131660792.
2. 4-Methyl-2-oxopentanoate + Enzyme N6-(lipoyl)lysine => [Dihydrolipoyllysine-residue (2-methylpropanoyl)transferase] S-(3-methylbutanoyl)dihydrolipoyllysine. 4-Methyl-2-oxopentanoate + Thiamin diphosphate <=> 3-Methyl-1-hydroxybutyl-ThPP + CO2 (R07601, EC 1.2.4.4). Catalysed by 2-oxoisovalerate dehydrogenase E1 component subunit alpha: 131632589, 131638434, 131645742, 131655508, 131661359; 2-oxoisovalerate dehydrogenase E1 component subunit beta: 131640412. Then: 3-Methyl-1-hydroxybutyl-ThPP + Enzyme N6-(lipoyl)lysine <=> [Dihydrolipoyllysine-residue (2-methylpropanoyl)transferase] S-(3-methylbutanoyl)dihydrolipoyllysine + Thiamin diphosphate (R07602, EC 1.2.4.4). Catalysed by 2-oxoisovalerate dehydrogenase E1 component subunit alpha: 131632589, 131638434, 131645742, 131655508, 131661359; 2-oxoisovalerate dehydrogenase E1 component subunit beta: 131640412.
3. [Dihydrolipoyllysine-residue (2-methylpropanoyl)transferase] S-(3-methylbutanoyl)dihydrolipoyllysine <=> 3-Methylbutanoyl-CoA + Enzyme N6-(dihydrolipoyl)lysine. 3-Methylbutanoyl-CoA + Enzyme N6-(dihydrolipoyl)lysine <=> CoA + [Dihydrolipoyllysine-residue (2-methylpropanoyl)transferase] S-(3-methylbutanoyl)dihydrolipoyllysine (R04097, EC 2.3.1.168). Catalysed by 2-oxoisovalerate dehydrogenase E2 component (dihydrolipoyl transacylase): 131631366.
4. Enzyme N6-(dihydrolipoyl)lysine <=> Enzyme N6-(lipoyl)lysine. Reaction R07618 (131595267, 131630643, 131631046), as in step 6 of module M00009.
5. From the product of step 3: 3-Methylbutanoyl-CoA <=> 3-Methylcrotonyl-CoA. 3-Methylbutanoyl-CoA + FAD <=> 3-Methylcrotonyl-CoA + FADH2 (R04095, EC 1.3.8.7). Catalysed by acyl-CoA dehydrogenase: 131595223.
6. 3-Methylcrotonyl-CoA <=> 3-Methylglutaconyl-CoA. ATP + 3-Methylcrotonyl-CoA + HCO3- <=> ADP + Orthophosphate + 3-Methylglutaconyl-CoA (R04138, EC 6.4.1.4). Catalysed by 3-methylcrotonyl-CoA carboxylase alpha subunit: 131644430; 3-methylcrotonyl-CoA carboxylase beta subunit: 131602586.
7. 3-Methylglutaconyl-CoA <=> (S)-3-Hydroxy-3-methylglutaryl-CoA. (S)-3-Hydroxy-3-methylglutaryl-CoA <=> 3-Methylglutaconyl-CoA + H2O (R02085, EC 4.2.1.18). Catalysed by methylglutaconyl-CoA hydratase: 131638049.
8. (S)-3-Hydroxy-3-methylglutaryl-CoA <=> Acetoacetate. (S)-3-Hydroxy-3-methylglutaryl-CoA <=> Acetyl-CoA + Acetoacetate (R01360, EC 4.1.3.4). Catalysed by hydroxymethylglutaryl-CoA lyase: 131610006, 131617855, 131622208.

[Gluconeogenesis, oxaloacetate => fructose-6P (module M00003, complete in this genome)]
1. Oxaloacetate <=> Phosphoenolpyruvate. ATP + Oxaloacetate <=> ADP + Phosphoenolpyruvate + CO2 (R00341, EC 4.1.1.49). Catalysed by phosphoenolpyruvate carboxykinase (ATP): 131617229, 131619077, 131619079, 131619081, 131620108, 131620110, 131629144, 131632650, 131639527, 131641373, 131641376, 131651767.
2. Phosphoenolpyruvate <=> 2-Phospho-D-glycerate. Reaction R00658 (131594887, 131611003, 131615668, 131647638), as in step 9 of module M00001.
3. 2-Phospho-D-glycerate <=> 3-Phospho-D-glycerate. Reaction R01518 (131603209, 131632133, 131634895, 131662041, 131609511, 131607854, 131607864, 131607874), as in step 8 of module M00001.
4. 3-Phospho-D-glycerate <=> 3-Phospho-D-glyceroyl phosphate. Reaction R01512 (131624307, 131631725, 131631726, 131652964), as in step 7 of module M00001.
5. 3-Phospho-D-glyceroyl phosphate <=> D-Glyceraldehyde 3-phosphate. Reaction R01061 (131594653, 131624330, 131624650, 131625217, 131630607, 131636836, 131643390, 131644983, 131647416, 131655805), as in step 6 of module M00001. Alternatively: Reaction R01063 (131596304, 131609872, 131660350), as in step 6 of module M00001.
6. D-Glyceraldehyde 3-phosphate <=> Glycerone phosphate. Reaction R01015 (131610220, 131621401), as in step 5 of module M00001.
7. Glycerone phosphate + D-Glyceraldehyde 3-phosphate <=> D-Fructose 1,6-bisphosphate. Reaction R01068 (131602113, 131602114, 131615676, 131620707, 131635670, 131643161, 131644678, 131653605, 131653621, 131656563), as in step 4 of module M00001.
8. D-Fructose 1,6-bisphosphate <=> D-Fructose 6-phosphate. D-Fructose 1,6-bisphosphate + H2O <=> D-Fructose 6-phosphate + Orthophosphate (R00762, EC 3.1.3.11). Catalysed by fructose-1,6-bisphosphatase I: 131604874, 131609338, 131632489, 131634646, 131645132, 131653042.

[C5 isoprenoid biosynthesis, non-mevalonate pathway (module M00096, complete in this genome)]
1. D-Glyceraldehyde 3-phosphate + Pyruvate <=> 1-Deoxy-D-xylulose 5-phosphate. Pyruvate + D-Glyceraldehyde 3-phosphate <=> 1-Deoxy-D-xylulose 5-phosphate + CO2 (R05636, EC 2.2.1.7). Catalysed by 1-deoxy-D-xylulose-5-phosphate synthase: 131631542, 131631891, 131645958, 131660599.
2. 1-Deoxy-D-xylulose 5-phosphate <=> 2-C-Methyl-D-erythritol 4-phosphate. 2-C-Methyl-D-erythritol 4-phosphate + NADP+ <=> 1-Deoxy-D-xylulose 5-phosphate + NADPH + H+ (R05688, EC 1.1.1.267). Catalysed by 1-deoxy-D-xylulose-5-phosphate reductoisomerase: 131605330, 131616360, 131616362, 131622366.
3. 2-C-Methyl-D-erythritol 4-phosphate <=> 4-(Cytidine 5'-diphospho)-2-C-methyl-D-erythritol. 2-C-Methyl-D-erythritol 4-phosphate + CTP <=> 4-(Cytidine 5'-diphospho)-2-C-methyl-D-erythritol + Diphosphate (R05633, EC 2.7.7.60). Catalysed by 2-C-methyl-D-erythritol 4-phosphate cytidylyltransferase: 131605410, 131626045, 131626084.
4. 4-(Cytidine 5'-diphospho)-2-C-methyl-D-erythritol <=> 2-Phospho-4-(cytidine 5'-diphospho)-2-C-methyl-D-erythritol. 4-(Cytidine 5'-diphospho)-2-C-methyl-D-erythritol + ATP <=> 2-Phospho-4-(cytidine 5'-diphospho)-2-C-methyl-D-erythritol + ADP (R05634, EC 2.7.1.148). Catalysed by 4-diphosphocytidyl-2-C-methyl-D-erythritol kinase: 131656861.
5. 2-Phospho-4-(cytidine 5'-diphospho)-2-C-methyl-D-erythritol <=> 2-C-Methyl-D-erythritol 2,4-cyclodiphosphate. 2-Phospho-4-(cytidine 5'-diphospho)-2-C-methyl-D-erythritol <=> 2-C-Methyl-D-erythritol 2,4-cyclodiphosphate + CMP (R05637, EC 4.6.1.12). Catalysed by 2-C-methyl-D-erythritol 2,4-cyclodiphosphate synthase: 131647066.
6. 2-C-Methyl-D-erythritol 2,4-cyclodiphosphate <=> 1-Hydroxy-2-methyl-2-butenyl 4-diphosphate. 2-C-Methyl-D-erythritol 2,4-cyclodiphosphate + 2 Reduced ferredoxin <=> 1-Hydroxy-2-methyl-2-butenyl 4-diphosphate + H2O + 2 Oxidized ferredoxin (R08689, EC 1.17.7.1). Catalysed by (E)-4-hydroxy-3-methylbut-2-enyl-diphosphate synthase: 131637660, 131653824, 131653825. Alternatively: 1-Hydroxy-2-methyl-2-butenyl 4-diphosphate + H2O + Oxidized flavodoxin <=> 2-C-Methyl-D-erythritol 2,4-cyclodiphosphate + Reduced flavodoxin (R10859, EC 1.17.7.3). Catalysed by (E)-4-hydroxy-3-methylbut-2-enyl-diphosphate synthase: 131637660, 131653824, 131653825.
7. 1-Hydroxy-2-methyl-2-butenyl 4-diphosphate <=> Isopentenyl diphosphate. 1-Hydroxy-2-methyl-2-butenyl 4-diphosphate + 2 Reduced ferredoxin + 2 H+ <=> Isopentenyl diphosphate + 2 Oxidized ferredoxin + H2O (R05884, EC 1.17.7.4). Catalysed by 4-hydroxy-3-methylbut-2-en-1-yl diphosphate reductase: 131623543, 131623544, 131631296, 131631298.
8. Isopentenyl diphosphate <=> Dimethylallyl diphosphate (R01123, EC 5.3.3.2). Catalysed by isopentenyl-diphosphate Delta-isomerase: 131609698.

[Methionine biosynthesis, aspartate => homoserine => methionine (module M00017, complete in this genome)]
1. L-Aspartate <=> 4-Phospho-L-aspartate. ATP + L-Aspartate <=> ADP + 4-Phospho-L-aspartate (R00480, EC 2.7.2.4). Catalysed by aspartate kinase: 131609831, 131632159, 131652979; bifunctional aspartokinase / homoserine dehydrogenase 1: 131603446, 131632769, 131640596.
2. 4-Phospho-L-aspartate <=> L-Aspartate 4-semialdehyde. L-Aspartate 4-semialdehyde + Orthophosphate + NADP+ <=> 4-Phospho-L-aspartate + NADPH + H+ (R02291, EC 1.2.1.11). Catalysed by aspartate-semialdehyde dehydrogenase: 131604018.
3. L-Aspartate 4-semialdehyde <=> L-Homoserine. L-Homoserine + NAD+ <=> L-Aspartate 4-semialdehyde + NADH + H+ (R01773, EC 1.1.1.3). Catalysed by bifunctional aspartokinase / homoserine dehydrogenase 1: 131603446, 131632769, 131640596. Alternatively: L-Homoserine + NADP+ <=> L-Aspartate 4-semialdehyde + NADPH + H+ (R01775, EC 1.1.1.3). Catalysed by bifunctional aspartokinase / homoserine dehydrogenase 1: 131603446, 131632769, 131640596.
4. L-Homoserine <=> O-Succinyl-L-homoserine. Reaction R01777. No gene is listed for this step.
5. O-Succinyl-L-homoserine <=> L-Cystathionine. Reaction R03260. No gene is listed for this step.
6. From the product of step 3: L-Homoserine <=> O-Phospho-L-homoserine. ATP + L-Homoserine <=> ADP + O-Phospho-L-homoserine (R01771, EC 2.7.1.39). Catalysed by homoserine kinase: 131626225.
7. O-Phospho-L-homoserine <=> L-Cystathionine. O-Phospho-L-homoserine + L-Cysteine <=> L-Cystathionine + Orthophosphate (R13363, EC 2.5.1.160). Catalysed by plant cystathionine gamma-synthase: 131594552, 131608827.
8. L-Cystathionine <=> L-Homocysteine. L-Cystathionine + H2O <=> L-Homocysteine + Ammonia + Pyruvate (R01286, EC 4.4.1.13). Catalysed by cysteine-S-conjugate beta-lyase: 131620006, 131638179.
9. L-Homocysteine <=> L-Methionine. 5-Methyltetrahydropteroyltri-L-glutamate + L-Homocysteine <=> Tetrahydropteroyltri-L-glutamate + L-Methionine (R04405, EC 2.1.1.14). Catalysed by 5-methyltetrahydropteroyltriglutamate--homocysteine methyltransferase: 131594518, 131594523, 131609945, 131628950, 131661713.

[C5 isoprenoid biosynthesis, mevalonate pathway (module M00095, complete in this genome)]
1. Acetyl-CoA <=> Acetoacetyl-CoA. Reaction R00238 (131617737, 131626326, 131661624, 131595855, 131633430), as in step 28 of module M00087.
2. Acetoacetyl-CoA + Acetyl-CoA <=> (S)-3-Hydroxy-3-methylglutaryl-CoA. (S)-3-Hydroxy-3-methylglutaryl-CoA + CoA <=> Acetyl-CoA + H2O + Acetoacetyl-CoA (R01978, EC 2.3.3.10). Catalysed by hydroxymethylglutaryl-CoA synthase: 131647025.
3. (S)-3-Hydroxy-3-methylglutaryl-CoA <=> (R)-Mevalonate. (R)-Mevalonate + CoA + 2 NADP+ <=> (S)-3-Hydroxy-3-methylglutaryl-CoA + 2 NADPH + 2 H+ (R02082, EC 1.1.1.34). Catalysed by hydroxymethylglutaryl-CoA reductase (NADPH): 131615967, 131624615, 131641374, 131641424, 131641540, 131643031, 131651938, 131651939, 131651940, 131651941.
4. (R)-Mevalonate <=> (R)-5-Phosphomevalonate. ATP + (R)-Mevalonate <=> ADP + (R)-5-Phosphomevalonate (R02245, EC 2.7.1.36). Catalysed by mevalonate kinase: 131610607.
5. (R)-5-Phosphomevalonate <=> (R)-5-Diphosphomevalonate. ATP + (R)-5-Phosphomevalonate <=> ADP + (R)-5-Diphosphomevalonate (R03245, EC 2.7.4.2). Catalysed by phosphomevalonate kinase: 131622595, 131634369, 131661312.
6. (R)-5-Diphosphomevalonate <=> Isopentenyl diphosphate. ATP + (R)-5-Diphosphomevalonate <=> ADP + Orthophosphate + Isopentenyl diphosphate + CO2 (R01121, EC 4.1.1.33). Catalysed by diphosphomevalonate decarboxylase: 131642327.
7. Isopentenyl diphosphate <=> Dimethylallyl diphosphate. Reaction R01123 (131609698), as in step 8 of module M00096.

[Valine/isoleucine biosynthesis, pyruvate => valine / 2-oxobutanoate => isoleucine (module M00019, complete in this genome)]
1. Pyruvate <=> (S)-2-Acetolactate. (S)-2-Acetolactate + CO2 <=> 2 Pyruvate (R00226, EC 2.2.1.6). Catalysed by acetolactate synthase I/III small subunit: 131603315.
2. (S)-2-Acetolactate => 3-Hydroxy-3-methyl-2-oxobutanoic acid. Reaction R05071. No gene is listed for this step.
3. 3-Hydroxy-3-methyl-2-oxobutanoic acid => (R)-2,3-Dihydroxy-3-methylbutanoate. Reaction R04440. No gene is listed for this step.
4. (R)-2,3-Dihydroxy-3-methylbutanoate <=> 3-Methyl-2-oxobutanoic acid. (R)-2,3-Dihydroxy-3-methylbutanoate <=> 3-Methyl-2-oxobutanoic acid + H2O (R04441, EC 4.2.1.9). Catalysed by dihydroxy-acid dehydratase: 131595466, 131642164.
5. 3-Methyl-2-oxobutanoic acid <=> L-Valine. L-Valine + 2-Oxoglutarate <=> 3-Methyl-2-oxobutanoic acid + L-Glutamate (R01214, EC 2.6.1.42). Catalysed by branched-chain amino acid aminotransferase: 131607572, 131652295, 131660790, 131660791, 131660792.
6. New starting compound: 2-Oxobutanoate <=> (S)-2-Aceto-2-hydroxybutanoate. Pyruvate + 2-Oxobutanoate <=> (S)-2-Aceto-2-hydroxybutanoate + CO2 (R08648, EC 2.2.1.6). Catalysed by acetolactate synthase I/III small subunit: 131603315.
7. (S)-2-Aceto-2-hydroxybutanoate => (R)-3-Hydroxy-3-methyl-2-oxopentanoate. Reaction R05069. No gene is listed for this step.
8. (R)-3-Hydroxy-3-methyl-2-oxopentanoate => (R)-2,3-Dihydroxy-3-methylpentanoate. Reaction R05068. No gene is listed for this step.
9. (R)-2,3-Dihydroxy-3-methylpentanoate <=> (S)-3-Methyl-2-oxopentanoic acid. (R)-2,3-Dihydroxy-3-methylpentanoate <=> (S)-3-Methyl-2-oxopentanoic acid + H2O (R05070, EC 4.2.1.9). Catalysed by dihydroxy-acid dehydratase: 131595466, 131642164.
10. (S)-3-Methyl-2-oxopentanoic acid <=> L-Isoleucine. L-Isoleucine + 2-Oxoglutarate <=> (S)-3-Methyl-2-oxopentanoic acid + L-Glutamate (R02199, EC 2.6.1.42). Catalysed by branched-chain amino acid aminotransferase: 131607572, 131652295, 131660790, 131660791, 131660792.

[Tryptophan biosynthesis, chorismate => tryptophan (module M00023, complete in this genome)]
1. Chorismate <=> Anthranilate. Chorismate + Ammonia <=> Anthranilate + Pyruvate + H2O (R00985, EC 4.1.3.27). Catalysed by anthranilate synthase component I: 131628104, 131649206, 131656124; anthranilate synthase component II: 131600066. Alternatively: Chorismate + L-Glutamine <=> Anthranilate + Pyruvate + L-Glutamate (R00986, EC 4.1.3.27). Catalysed by anthranilate synthase component I: 131628104, 131649206, 131656124; anthranilate synthase component II: 131600066.
2. Anthranilate <=> N-(5-Phospho-D-ribosyl)anthranilate. N-(5-Phospho-D-ribosyl)anthranilate + Diphosphate <=> Anthranilate + 5-Phospho-alpha-D-ribose 1-diphosphate (R01073, EC 2.4.2.18). Catalysed by anthranilate phosphoribosyltransferase: 131639950, 131661770.
3. N-(5-Phospho-D-ribosyl)anthranilate <=> 1-(2-Carboxyphenylamino)-1-deoxy-D-ribulose 5-phosphate (R03509, EC 5.3.1.24). Catalysed by phosphoribosylanthranilate isomerase: 131656135.
4. 1-(2-Carboxyphenylamino)-1-deoxy-D-ribulose 5-phosphate <=> Indoleglycerol phosphate. 1-(2-Carboxyphenylamino)-1-deoxy-D-ribulose 5-phosphate <=> Indoleglycerol phosphate + CO2 + H2O (R03508, EC 4.1.1.48). Catalysed by indole-3-glycerol phosphate synthase: 131595492, 131617673.
5. Indoleglycerol phosphate <=> L-Tryptophan. L-Serine + Indoleglycerol phosphate <=> L-Tryptophan + D-Glyceraldehyde 3-phosphate + H2O (R02722, EC 4.2.1.20). Catalysed by tryptophan synthase alpha chain: 131610226, 131612468, 131621584; tryptophan synthase beta chain: 131633526, 131635445, 131637161, 131647155, 131647156, 131662438, 131662439; tryptophan synthase beta chain: 131652891.

[Ornithine biosynthesis, glutamate => ornithine (module M00028, complete in this genome)]
1. L-Glutamate <=> N-Acetyl-L-glutamate. Acetyl-CoA + L-Glutamate <=> CoA + N-Acetyl-L-glutamate (R00259, EC 2.3.1.1). Catalysed by glutamate N-acetyltransferase / amino-acid N-acetyltransferase: 131640862; amino-acid N-acetyltransferase: 131652278.
2. N-Acetyl-L-glutamate <=> N-Acetyl-L-glutamate 5-phosphate. ATP + N-Acetyl-L-glutamate <=> ADP + N-Acetyl-L-glutamate 5-phosphate (R02649, EC 2.7.2.8). Catalysed by acetylglutamate kinase: 131660575.
3. N-Acetyl-L-glutamate 5-phosphate <=> N-Acetyl-L-glutamate 5-semialdehyde. N-Acetyl-L-glutamate 5-semialdehyde + Orthophosphate + NADP+ <=> N-Acetyl-L-glutamate 5-phosphate + NADPH + H+ (R03443, EC 1.2.1.38). Catalysed by N-acetyl-gamma-glutamyl-phosphate reductase: 131595680.
4. N-Acetyl-L-glutamate 5-semialdehyde <=> N-Acetylornithine. N-Acetylornithine + 2-Oxoglutarate <=> N-Acetyl-L-glutamate 5-semialdehyde + L-Glutamate (R02283, EC 2.6.1.11). Catalysed by acetylornithine aminotransferase: 131609180.
5. N-Acetylornithine <=> L-Ornithine. N-Acetylornithine + H2O <=> Acetate + L-Ornithine (R00669, EC 3.5.1.14, 3.5.1.16). Catalysed by acetylornithine deacetylase: 131646954; aminoacylase: 131595736, 131595737, 131625183, 131625184, 131649548. Alternatively: N-Acetylornithine + L-Glutamate <=> L-Ornithine + N-Acetyl-L-glutamate (R02282, EC 2.3.1.35). Catalysed by glutamate N-acetyltransferase / amino-acid N-acetyltransferase: 131640862.

[De novo purine biosynthesis, PRPP + glutamine => IMP (module M00048, complete in this genome)]
1. 5-Phospho-alpha-D-ribose 1-diphosphate + L-Glutamine <=> 5-Phosphoribosylamine. 5-Phosphoribosylamine + Diphosphate + L-Glutamate <=> L-Glutamine + 5-Phospho-alpha-D-ribose 1-diphosphate + H2O (R01072, EC 2.4.2.14). Catalysed by amidophosphoribosyltransferase: 131601447, 131602125, 131641012, 131659985, 131660444.
2. 5-Phosphoribosylamine <=> 5'-Phosphoribosylglycinamide. ATP + 5-Phosphoribosylamine + Glycine <=> ADP + Orthophosphate + 5'-Phosphoribosylglycinamide (R04144, EC 6.3.4.13). Catalysed by phosphoribosylamine---glycine ligase: 131651918.
3. 5'-Phosphoribosylglycinamide <=> 5'-Phosphoribosyl-N-formylglycinamide. 10-Formyltetrahydrofolate + 5'-Phosphoribosylglycinamide <=> Tetrahydrofolate + 5'-Phosphoribosyl-N-formylglycinamide (R04325, EC 2.1.2.2). Catalysed by phosphoribosylglycinamide formyltransferase: 131623381.
4. 5'-Phosphoribosyl-N-formylglycinamide <=> 2-(Formamido)-N1-(5'-phosphoribosyl)acetamidine. ATP + 5'-Phosphoribosyl-N-formylglycinamide + L-Glutamine + H2O <=> ADP + Orthophosphate + 2-(Formamido)-N1-(5'-phosphoribosyl)acetamidine + L-Glutamate (R04463, EC 6.3.5.3). Catalysed by phosphoribosylformylglycinamidine synthase: 131603754.
5. 2-(Formamido)-N1-(5'-phosphoribosyl)acetamidine <=> Aminoimidazole ribotide. Reaction R04208. No gene is listed for this step.
6. Aminoimidazole ribotide <=> 5-Carboxyamino-1-(5-phospho-D-ribosyl)imidazole. Reaction R07404. No gene is listed for this step.
7. 5-Carboxyamino-1-(5-phospho-D-ribosyl)imidazole <=> 1-(5-Phospho-D-ribosyl)-5-amino-4-imidazolecarboxylate. Reaction R07405. No gene is listed for this step.
Alternative to steps 6-7: Aminoimidazole ribotide <=> 1-(5-Phospho-D-ribosyl)-5-amino-4-imidazolecarboxylate. 1-(5-Phospho-D-ribosyl)-5-amino-4-imidazolecarboxylate <=> Aminoimidazole ribotide + CO2 (R04209, EC 4.1.1.21). Catalysed by phosphoribosylaminoimidazole carboxylase: 131644161.
8. 1-(5-Phospho-D-ribosyl)-5-amino-4-imidazolecarboxylate <=> 1-(5'-Phosphoribosyl)-5-amino-4-(N-succinocarboxamide)-imidazole. ATP + 1-(5-Phospho-D-ribosyl)-5-amino-4-imidazolecarboxylate + L-Aspartate <=> ADP + Orthophosphate + 1-(5'-Phosphoribosyl)-5-amino-4-(N-succinocarboxamide)-imidazole (R04591, EC 6.3.2.6). Catalysed by phosphoribosylaminoimidazole-succinocarboxamide synthase: 131617316, 131647517.
9. 1-(5'-Phosphoribosyl)-5-amino-4-(N-succinocarboxamide)-imidazole <=> 1-(5'-Phosphoribosyl)-5-amino-4-imidazolecarboxamide. Reaction R04559. No gene is listed for this step.
10. 1-(5'-Phosphoribosyl)-5-amino-4-imidazolecarboxamide <=> 1-(5'-Phosphoribosyl)-5-formamido-4-imidazolecarboxamide. Reaction R04560 or R06975. No gene is listed for this step.
11. 1-(5'-Phosphoribosyl)-5-formamido-4-imidazolecarboxamide <=> IMP. Reaction R01127. No gene is listed for this step.

[Glyoxylate cycle (module M00012, complete in this genome)]
1. Acetyl-CoA + Oxaloacetate <=> Citrate. Reaction R00351 (131594952, 131630847, 131662448, 131662451), as in step 1 of module M00009.
